Selenocompound metabolism in an organism or community that the file does not name
Subsystem of Model Exported from COBRA Toolbox (emilpaulitz/PCM), a genome-scale metabolic model of an organism or community that the file does not name. It holds 23 reactions and 10 genes.

- 3 NADPH + 5 H+, proton + Selenite + 7.58898 prot_G00593 → 3 H2O, water + 3 NADP+ + Hydrogen selenide in the chloroplast. hydrogen selenide:NADP+ oxidoreductase (EC 1.8.1.9), encoded by ATAre_1_2G39860. KEGG R03596; MetaNetX MNXR108282.
- 3 H2O, water + 6 Oxidized ferredoxin + Hydrogen selenide + 1.84182 prot_G01387 → 8 H+, proton + 6 Reduced ferredoxin + Selenite in the chloroplast. Hydrogen-sulfide:ferredoxin oxidoreductase (EC 1.8.7.1), encoded by ATAre_1_5G13410. KEGG R03600; MetaNetX MNXR104324.
- NADH + H+, proton + L-Selenocysteine + 0.2543 prot_G00295 → L-Alanine + Hydrogen selenide + NAD+ in the chloroplast. L-selenocysteine selenide-lyase (L-alanine-forming) (EC 4.4.1.16), encoded by ATAre_1_1G17340. KEGG R03599; MetaNetX MNXR148253.
- L-Alanine + Hydrogen selenide + NAD+ + 0.2543 prot_G00295 → NADH + H+, proton + L-Selenocysteine in the chloroplast. L-selenocysteine selenide-lyase (L-alanine-forming) (reversible) (EC 4.4.1.16), encoded by ATAre_1_1G17340. KEGG R03599; MetaNetX MNXR148253.
- 8 H+, proton + 6 Reduced ferredoxin + Selenite + 4.59193 prot_G01387 → 3 H2O, water + 6 Oxidized ferredoxin + Hydrogen selenide in the chloroplast. Hydrogen-sulfide:ferredoxin oxidoreductase (reversible) (EC 1.8.7.1), encoded by ATAre_1_5G13410. KEGG R03600; MetaNetX MNXR104324.
- H2O, water + L-Selenocystathionine + 0.101879 prot_P53780 → Pyruvate + Selenohomocysteine + Ammonia in the chloroplast. selenocystathionine L-homocysteine-lyase (deaminating) (EC 4.4.1.13), encoded by At3g57050. KEGG R04941; MetaNetX MNXR104316.
- Selenohomocysteine [chloroplast] → Selenohomocysteine [cytosol]. Transport of Selenohomocysteine, no gene assigned.
- H2O, water + Se-Methyl-L-selenocysteine + 1.16736 prot_P53780 → Pyruvate + Methaneselenol + Ammonia in the chloroplast. Se-methyl-L-selenocysteine methaneselenol-lyase (deaminating; pyruvate-forming) (EC 4.4.1.1, 4.4.1.13), encoded by At3g57050. KEGG R09366; MetaNetX MNXR191358.
- Methaneselenol + S-Adenosylmethionine + 0.448197 prot_standard → H+, proton + Dimethyl selenide + Adenosylhomocysteine in the chloroplast. S-adenosyl-L-methionine:methaneselenol Se-methyltransferase (EC 2.1.1.-), no gene assigned. KEGG R09369; MetaNetX MNXR112797.
- Adenosine 5-triphosphate + H+, proton + Selenate + 0.413873 prot_Q43870 → Diphosphate, Pyrophosphate + Adenylyl selenate in the chloroplast. ATP:selenate adenylyltransferase (EC 2.7.7.4), encoded by At1g19920. KEGG R04929; MetaNetX MNXR188836. Imported from aragem model, gpr from Uniprot
- Adenosine 5-triphosphate + H+, proton + Selenate + 0.39706 prot_Q9LIK9 → Diphosphate, Pyrophosphate + Adenylyl selenate in the chloroplast. ATP:selenate adenylyltransferase (EC 2.7.7.4), encoded by At3g22890. KEGG R04929; MetaNetX MNXR188836. Imported from aragem model, gpr from Uniprot
- Adenosine 5-triphosphate + H+, proton + Selenate + 0.401466 prot_O23324 → Diphosphate, Pyrophosphate + Adenylyl selenate in the chloroplast. ATP:selenate adenylyltransferase (EC 2.7.7.4), encoded by At4g14680. KEGG R04929; MetaNetX MNXR188836. Imported from aragem model, gpr from Uniprot
- Adenosine 5-triphosphate + H+, proton + Selenate + 0.402207 prot_Q9S7D8 → Diphosphate, Pyrophosphate + Adenylyl selenate in the chloroplast. ATP:selenate adenylyltransferase (EC 2.7.7.4), encoded by At5g43780. KEGG R04929; MetaNetX MNXR188836. Imported from aragem model, gpr from Uniprot
- H+, proton + Se-Methyl-L-selenocysteine + Adenosylhomocysteine + 0.448197 prot_standard → L-Selenocysteine + S-Adenosylmethionine in the chloroplast. S-adenosyl-L-methionine:thiol S-methyltransferase (reversible) (EC 2.1.1.9), no gene assigned. KEGG R04931; MetaNetX MNXR195790.
- L-Selenocysteine + S-Adenosylmethionine + 0.448197 prot_standard → H+, proton + Se-Methyl-L-selenocysteine + Adenosylhomocysteine in the chloroplast. S-adenosyl-L-methionine:thiol S-methyltransferase (EC 2.1.1.9), no gene assigned. KEGG R04931; MetaNetX MNXR195790.
- H+, proton + Dimethyl selenide + Adenosylhomocysteine + 0.448197 prot_standard → Methaneselenol + S-Adenosylmethionine in the chloroplast. S-adenosyl-L-methionine:methaneselenol Se-methyltransferase (reversible) (EC 2.1.1.-), no gene assigned. KEGG R09369; MetaNetX MNXR112797.
- O-Phosphohomoserine + L-Selenocysteine + 0.137555 prot_P55217 → Orthophosphate + L-Selenocystathionine in the chloroplast. plant cystathionine gamma-synthase (EC 2.5.1.48), encoded by At3g01120.
- O-Acetyl-L-serine + Hydrogen selenide + 0.0413889 prot_G00608 → Acetate + H+, proton + L-Selenocysteine in the chloroplast. O3-Acetyl-L-serine acetate-lyase (adding hydrogen sulfide) (EC 2.5.1.47), encoded by ATAre_1_2G41930. KEGG R03601; MetaNetX MNXR152862.
- Selenate [cytosol] → Selenate [chloroplast]. Diffusion of selenate (analogously to SO4), no gene assigned.
- Selenate [chloroplast] → Selenate [cytosol]. Diffusion of selenate (analogously to SO4) (reversible), no gene assigned.
Boundary reactions, chloroplast, leaves the system: Dimethyl selenide.
Boundary reactions, cytosol, leaves the system: Selenohomocysteine.
Boundary reactions, cytosol, both ways: Selenate.

Genes: ATAre_1_2G39860, ATAre_1_1G17340, ATAre_1_5G13410, ATAre_1_2G41930, At1g19920, At3g22890, At4g14680, At5g43780, At3g57050, At3g01120